673.18 (emmamglass/ProbioticsAndWomensHealth): Terpenoid backbone biosynthesis
Organism: Grimontia hollisae
11 reactions and 11 genes.
The model file names no subsystems; reactions are grouped by the subsystem or pathway that their identifiers have in BiGG, VMH, KEGG or MetaCyc, so a group may be only a fragment of its pathway.
The model names genes by KEGG entries, such as gho:AL542_06780. These are probably homologs, not this organism's own genes.

- 2-C-methyl-D-erythritol2-4-cyclodiphosphate + CMP => 2-phospho-4--cytidine5-diphospho-2-C-methyl-D-erythritol in the cytosol. 2-C-methyl-D-erythritol 2,4-cyclodiphosphate synthase (EC 4.6.1.12), encoded by gho:AL542_06780.
- 4--cytidine5-diphospho-2-C-methyl-D-erythritol + ATP <=> ADP + H+ + 2-phospho-4--cytidine5-diphospho-2-C-methyl-D-erythritol in the cytosol. Cdp-Me Kinase (EC 2.7.1.148), encoded by gho:AL542_13490.
- 2 H+ + 2-C-methyl-D-erythritol2-4-cyclodiphosphate + 2 Reducedferredoxin <=> 1-Hydroxy-2-methyl-2-butenyl 4-diphosphate + H2O + 2 Oxidizedferredoxin in the cytosol. (E)-4-hydroxy-3-methylbut-2-en-1-yl-diphosphate:oxidized ferredoxin (EC 1.17.7.1), encoded by gho:AL542_13095 or azz:DEW08_08080.
- NADH + H+ + 1-Hydroxy-2-methyl-2-butenyl 4-diphosphate => H2O + NAD + DMAPP in the cytosol. (E)-4-hydroxy-3-methylbut-2-en-1-yl diphosphate reductase (EC 1.17.1.2), encoded by sth:STH1670 or gho:AL542_12530.
- DMAPP + Isopentenyldiphosphate => PPi + H+ + Geranyldiphosphate in the cytosol. (2E,6E)-farnesyl diphosphate synthetase (EC 2.5.1.1), encoded by gho:AL542_13180.
- Isopentenyldiphosphate + Geranyldiphosphate => Farnesyldiphosphate + PPi + H+ in the cytosol. (2E,6E)-farnesyl diphosphate synthase (EC 2.5.1.10), encoded by gho:AL542_13180.
- 5 Isopentenyldiphosphate + Farnesyldiphosphate => 5 PPi + 5 H+ + Farnesylfarnesylgeraniol in the cytosol. (2E,6E)-Farnesyl-Diphosphate:Isopentenyl-Diphosphate Farnesyltranstransferase (Adding 5 Isopentenyl Units) (EC 2.5.1.90), encoded by gho:AL542_11610.
- Isopentenyldiphosphate <=> DMAPP in the cytosol. Isopentenylpyrophosphate Isomerase (EC 5.3.3.2), encoded by gho:AL542_12020.
- NADPH + H+ + 1-Hydroxy-2-methyl-2-butenyl 4-diphosphate => H2O + NADP + Isopentenyldiphosphate in the cytosol. (E)-4-hydroxy-3-methylbut-2-en-1-yl diphosphate reductase (EC 1.17.1.2), encoded by sth:STH1670 or gho:AL542_12530.
- trans,trans,cis-Geranylgeranyl diphosphate + 7 Isopentenyldiphosphate => 7 PPi + 7 H+ + Bactoprenyl diphosphate in the cytosol. Di-Trans,Poly-Cis-Decaprenyl-Diphosphate:Isopentenyl-Diphosphate (EC 2.5.1.31), encoded by gho:AL542_06085.
- 2-C-methyl-D-erythritol4-phosphate + NADP <=> NADPH + H+ + 1-deoxy-D-xylulose5-phosphate in the cytosol. 1-Deoxy-D-xylulose-5-phosphate isomeroreductase (EC 1.1.1.267), encoded by gho:AL542_06075.